Generated by homology with MetaCyc database (JunGeng/Microbiota-D3): 5-aminoimidazole ribonucleotide biosynthesis II
Organism: Bifidobacterium catenulatum DSM 16992 = JCM 1194 = LMG 11043
4 reactions and 4 genes.

- 5-phospho-beta-D-ribosylamine + ATP + glycine => N1-(5-phospho-beta-D-ribosyl)glycinamide + ADP + H+ + phosphate in the system. phosphoribosylaminemdashglycine ligase;phosphoribosylglycinamidine synthetase;phosphoribosylglycinamide ligase (EC 6.3.4.13), encoded by purD.
- N1-(5-phospho-beta-D-ribosyl)glycinamide + ATP + formate => N2-formyl-N1-(5-phospho-beta-D-ribosyl)glycinamide + ADP + H+ + phosphate in the system. phosphoribosylglycinamide formyltransferase, encoded by purT.
- 2-(formamido)-N1-(5-phospho-beta-D-ribosyl)acetamidine + ATP => 5-amino-1-(5-phospho-beta-D-ribosyl)imidazole + ADP + H+ + phosphate in the system. phosphoribosylformylglycinamidine cyclo-ligase;phosphoribosylformylglycinamide cyclo-ligase;phosphoribosylaminoimidazole synthetase (EC 6.3.3.1), encoded by purM.
- 5-phospho-beta-D-ribosylamine + L-glutamate + diphosphate <=> L-glutamine + 5-phospho-alpha-D-ribose 1-diphosphate + H2O in the system. amidophosphoribosyltransferase;phosphoribosylpyrophosphate amidotransferase (EC 2.4.2.14), encoded by purF.

Genes: purD, purT, purM, purF